Xenobiotics metabolism in Clostridium perfringens CPE str F4969
Subsystem of AGORA2 Clostridium perfringens CPE str F4969, a genome-scale metabolic model of Clostridium perfringens CPE str F4969, version 2.01. It holds 46 reactions and 32 genes.

1. 5-Amino-4-imidazole carboxylate synthase
   5-Aminoimidazole + CO2 ⇌ 4-Amino-5-imidazolecarboxylic acid + H+  (cytosol)
   Genes: WP_003471213.1 or WP_004458407.1

2. alcophosphamide:NAD+ oxidoreductase
   Aldophosphamide + H+ + NADH ⇌ Alcophosphamide + NAD+  (cytosol)
   Genes: AC5_RS01970 or I6G60_RS01060 [WP_003459942.1] or AC5_RS05945 or WP_004457092.1 or WP_003474541.1 or WP_004457458.1

3. 2-carboxybenzaldehyde dehydrogenase
   H2O + NAD+ + o-Formylbenzoic acid ⇌ 2 H+ + NADH + Phthalate  (cytosol)
   Genes: I6G60_RS05820 [WP_003468781.1] or AC5_RS09625

4. 2-Hydroxy-6-oxo-6-(2-carboxyphenyl)-hexa-2,4-dienoate hydrolase
   2-Hydroxy-6-oxo-6-(2-carboxyphenyl)-hexa-2,4-dienoate + H2O ⇌ H+ + 2-Oxopent-4-enoate + Phthalate  (cytosol)
   Genes: AC5_RS04190

5. 2-Hydroxy-6-oxo-(2-aminophenyl)-hexa-2,4-dienoate benzoylhydrolase
   2-Hydroxy-6-oxo-(2-aminophenyl)-hexa-2,4-dienoate + H2O ⇌ anthranilate + H+ + 2-Oxopent-4-enoate  (cytosol)
   Genes: AC5_RS04190

6. 2-Hydroxy-6-oxo-octa-2,4-dienoate acylhydrolase
   2-Hydroxy-6-oxo-octa-2,4-dienoate + H2O ⇌ H+ + 2-Oxopent-4-enoate + Propionate  (cytosol)
   Genes: AC5_RS04190

7. 2-chloro-2,5-dihydro-5-oxofuran-2-acetate lyase
   H+ + 2,3,5-Trichloro-cis,cis-muconate ⇌ Hydrochloric Acid + 2,5-Dichloro-carboxymethylenebut-2-en-4-olide  (cytosol)
   Genes: WP_004457833.1

8. 3-Chloro-cis,cis-muconate cycloisomerisation
   3-Chloro-cis,cis-muconate + H+ ⇌ Hydrochloric Acid + 4-Carboxymethylenebut-2-en-4-olide  (cytosol)
   Genes: WP_004457833.1

9. 2,5-Dichloro-cis,cis-muconate synthase
   Hydrochloric Acid + trans-2-Chlorodienelactone ⇌ 2,5-Dichloro-cis,cis-muconate + H+  (cytosol)
   Genes: WP_004457833.1

10. Dichloromethane chloride-lyase (chloride-hydrolysing)
   Dichloromethane + H2O ⇌ 2 Hydrochloric Acid + formaldehyde  (cytosol)
   Genes: I6G60_RS08615 [WP_003469797.1]

11. formaldehyde:NAD+ oxidoreductase (mycothiol-formylating)
   formaldehyde + Mycothiol + NAD+ ⇌ H+ + NADH + S-Formylmycothiol  (cytosol)
   Genes: I6G60_RS05820 [WP_003468781.1] or AC5_RS09625

12. Cyclohexylamine:oxygen oxidoreductase (deaminating)
   Cyclohexylamine + H2O + O2 → Cyclohexanone + Hydrogen peroxide + Ammonium  (cytosol)
   Genes: WP_004457580.1 or AC5_RS02215

13. 3-Carboxy-2-hydroxymuconate semialdehyde decarboxylase
   2-Hydroxymuconate semialdehyde + CO2 ⇌ 3-Carboxy-2-hydroxymuconate semialdehyde + H+  (cytosol)
   Genes: WP_003471213.1 or WP_004458407.1

14. Bis(4-chlorophenyl)methane carboxylase
   Bis(4-chlorophenyl)methane + CO2 ⇌ Bis(4-chlorophenyl)acetate + H+  (cytosol)
   Genes: WP_004458407.1 or WP_003471213.1

15. cis-3-Chloro-2-propene-1-ol:NAD+ oxidoreductase
   cis-3-Chloro-2-propene-1-ol + NAD+ ⇌ cis-3-Chloroallyl aldehyde + H+ + NADH  (cytosol)
   Genes: AC5_RS05945 or I6G60_RS01060 [WP_003459942.1] or AC5_RS01970 or WP_004457092.1 or WP_004457458.1 or WP_003474541.1

16. Cyromazine hydrolase
   Cyclopropylmelamine + H2O + H+ ⇌ N-Cyclopropylammeline + Ammonium  (cytosol)
   Genes: AC5_RS15250

17. N-Cyclopropylammeline Hydrolase
   N-Cyclopropylammeline + H2O + H+ ⇌ N-Cyclopropylammelide + Ammonium  (cytosol)
   Genes: AC5_RS15250

18. N-Cyclopropylammelide Hydrolase
   N-Cyclopropylammelide + H2O + H+ ⇌ Cyanuric acid + Cyclopropylamine  (cytosol)
   Genes: AC5_RS15250

19. 5,6-dihydro-5-fluorouracil amidohydrolase
   5,6-Dihydro-5-fluorouracil + H2O ⇌ alpha-Fluoro-beta-ureidopropionic acid + H+  (cytosol)
   Genes: AC5_RS04385

20. 5-deoxy-5-fluorocytidine aminohydrolase
   5-Deoxy-5-fluorocytidine + H2O + H+ ⇌ 5-Deoxy-5-fluorouridine + Ammonium  (cytosol)
   Genes: AC5_RS10740 or WP_003470299.1

21. 5-fluoromuconolactone lyase (decyclizing)
   2-Fluoro-cis,cis-muconate + H+ ⇌ 5-Fluoromuconolactone  (cytosol)
   Genes: WP_004457833.1

22. ATP:5-fluorouridine 5-phosphotransferase
   5-Fluorouridine + ATP ⇌ 5-Fluorouridine monophosphate + ADP  (cytosol)
   Genes: AC5_RS00620

23. 5-fluorouridine monophosphate:diphosphate phospho-alpha-D-ribosyl-transferase
   5-Fluorouracil + H+ + 5-Phospho-alpha-D-ribose 1-diphosphate ⇌ 5-Fluorouridine monophosphate + Diphosphate  (cytosol)
   Genes: purF [WP_011009969.1] or AC5_RS08080

24. SN38 glucuronide glucuronosohydrolase
   H2O + SN38 glucuronide ⇌ D-glucuronate + SN-38  (cytosol)
   Genes: WP_003467755.1

25. 2-hydroxybiphenyl-2-sulfinate sulfohydrolase
   H2O + 2-(2-Hydroxyphenyl)benzenesulfinate ⇌ 2-Hydroxybiphenyl + H+ + Sulfite  (cytosol)
   Genes: WP_003471168.1

26. 2-Hydroxyisophthalate Decarboxylase
   H+ + 2-Hydroxy-1,3-benzenedicarboxylic acid ⇌ CO2 + Salicylic acid, o-Hydroxybenzoic acid  (cytosol)
   Genes: WP_004458407.1 or WP_003471213.1

27. Trichloroethanol:NAD+ Oxidoreductase, EC 1.1.1.1
   Chloral Hydrate + H+ + NADH → Trichloroethanol + H2O + NAD+  (cytosol)
   Genes: I6G60_RS01060 [WP_003459942.1] or AC5_RS05945 or AC5_RS01970 or WP_004457092.1 or WP_004457458.1 or WP_003474541.1

28. 4-Hydroxymethylsalicylaldehyde: NAD+ Oxidoreductase
   2-Hydroxy-4-hydroxymethyl-benzaldehyde + H2O + NAD+ ⇌ 4-Hydroxymethylsalicylate + 2 H+ + NADH  (cytosol)
   Genes: I6G60_RS05820 [WP_003468781.1] or AC5_RS09625

29. 1-Hydroxy-2-naphthaldehyde: NAD+ Oxidoreductase
   1-Hydroxy-2-naphthaldehyde + H2O + NAD+ ⇌ 1-Hydroxy-2-naphthoate + 2 H+ + NADH  (cytosol)
   Genes: AC5_RS09625 or I6G60_RS05820 [WP_003468781.1]

30. 4-hydroxy-5-phenyltetrahydro-1,3-oxazin-2-one:NAD+ oxidoreductase
   4-Hydroxy-5-phenyltetrahydro-1,3-oxazin-2-one + NAD+ ⇌ 5-Phenyl-1,3-oxazinane-2,4-dione + H+ + NADH  (cytosol)
   Genes: AC5_RS01970 or I6G60_RS01060 [WP_003459942.1] or AC5_RS05945 or WP_004457092.1 or WP_003474541.1 or WP_004457458.1

31. 4-Isopropenyl-2-oxy-cyclohexanecarboxyl-CoA Hydrolase
   4-Isopropenyl-2-ketocyclohexane-1-carboxyl-CoA + H2O ⇌ 3-Isopropenylpimelyl-CoA + H+  (cytosol)
   Genes: AC5_RS04190

32. ATP:5-methyldeoxycytidine-5-phosphate phosphotransferase
   ATP + Deoxy-5-methylcytidylate ⇌ 5-Methyldeoxycytidine diphosphate + ADP  (cytosol)
   Genes: pyrH [WP_003459788.1]

33. 3-Methylsalicylaldehyde: NAD+ Oxidoreductase
   H2O + 2-Hydroxy-3-methylbenzaldehyde + NAD+ ⇌ 3-Methylsalicylate + 2 H+ + NADH  (cytosol)
   Genes: AC5_RS09625 or I6G60_RS05820 [WP_003468781.1]

34. 6-mercaptopurin:oxygen oxidoreductase
   Thiopurine + 2 H2O + 2 O2 → 6-Thiourate + 2 Hydrogen peroxide  (cytosol)
   Genes: WP_004457337.1

35. 1-Naphthaldehyde: NAD+ Oxidoreductase
   1-Naphthaldehyde + H2O + NAD+ ⇌ alpha-Naphthoic acid + 2 H+ + NADH  (cytosol)
   Genes: I6G60_RS05820 [WP_003468781.1] or AC5_RS09625

36. 2-Naphthaldehyde: NAD+ Oxidoreductase
   2-Naphthaldehyde + H2O + NAD+ ⇌ beta-Naphthoic acid + 2 H+ + NADH  (cytosol)
   Genes: I6G60_RS05820 [WP_003468781.1] or AC5_RS09625

37. 6-oxocyclohex-1-ene-1-carbonyl-CoA hydrolase (decyclizing)
   6-Ketoxycyclohex-1-ene-1-carboxyl-CoA + 2 H2O ⇌ 3-Hydroxypimelyl-CoA + H+  (cytosol)
   Genes: AC5_RS04190

38. 6-Oxo-2-hydroxy-7-(4-chlorophenyl)-3,8,8-trichloroocta-2E,4E,7E-trienoate hydrolase
   6-Oxo-2-hydroxy-7-(4-chlorophenyl)-3,8,8-trichloroocta-2E,4E,7E- trienoate + H2O ⇌ 2-(4-Chlorophenyl)-3,3-dichloropropenoate + H+ + 2-Hydroxy-3-chloropenta-2,4-dienoate  (cytosol)
   Genes: AC5_RS04190

39. Penicillin hydrolase
   H2O + Penicillin ⇌ H+ + Penicilloic acid  (cytosol)
   Genes: AC5_RS04385

40. Penicillin G Hydrolase
   H2O + Penicillin G → Benzylpenicilloic acid + H+  (cytosol)
   Genes: AC5_RS04385

41. 2-phenyl-1,3-propanediol monocarbamate:NAD+ oxidoreductase
   2-Phenyl-1,3-propanediol monocarbamate + NAD+ ⇌ 3-Carbamoyl-2-phenylpropionaldehyde + H+ + NADH  (cytosol)
   Genes: WP_003474541.1 or WP_004457458.1 or WP_004457092.1 or AC5_RS01970 or I6G60_RS01060 [WP_003459942.1] or AC5_RS05945

42. ATP:streptomycin 6-phosphotransferase
   ATP + Streptomycin ⇌ ADP + Streptomycin 6-phosphate  (cytosol)
   Genes: AC5_RS08605

43. Styrene-oxide isomerase
   Styrene oxide ⇌ phenylacetaldehyde  (cytosol)
   Genes: WP_003467321.1

44. trans-3-Chloro-2-propene-1-ol:NAD+ oxidoreductase
   NAD+ + trans-3-Chloro-2-propene-1-ol ⇌ H+ + NADH + trans-3-Chloroallyl aldehyde  (cytosol)
   Genes: AC5_RS05945 or I6G60_RS01060 [WP_003459942.1] or AC5_RS01970 or WP_004457092.1 or WP_004457458.1 or WP_003474541.1

45. 6-thioinosine 5-monophosphate:NAD+ oxidoreductase
   6-Thioinosine 5-monophosphate + H2O + NAD+ ⇌ 6-Thioxanthine 5-monophosphate + H+ + NADH  (cytosol)
   Genes: guaB [WP_003454518.1]

46. ATP:viomycin O-phosphotransferase
   ATP + Viomycin ⇌ ADP + H+ + O-Phosphoviomycin  (cytosol)
   Genes: I6G60_RS05250 [WP_003455106.1] or AC5_RS03465 or WP_003468692.1

Genes: WP_003471213.1, WP_004458407.1, AC5_RS01970, I6G60_RS01060, AC5_RS05945, WP_004457092.1, WP_003474541.1, WP_004457458.1, I6G60_RS05820, AC5_RS09625, WP_004457833.1, WP_004457580.1, AC5_RS02215, AC5_RS15250, I6G60_RS08615, AC5_RS04385, AC5_RS10740, WP_003470299.1, AC5_RS00620, purF, AC5_RS08080, WP_003467755.1, WP_003471168.1, AC5_RS04190, pyrH, WP_004457337.1, AC5_RS08605, WP_003467321.1, guaB, I6G60_RS05250, AC5_RS03465, WP_003468692.1